test (bgruening/galaxytools): Transport, Outer Membrane
Organism: an organism or community that the file does not name
2 reactions.
The model file names no subsystems; reactions are grouped by the subsystem or pathway that their identifiers have in BiGG, VMH, KEGG or MetaCyc, so a group may be only a fragment of its pathway.

Boundary reactions, periplasm, both ways: Flavin adenine dinucleotide oxidized.

Boundary reactions, extracellular space, leaves the system: Myo-Inositol hexakisphosphate.